One subsystem of AGORA2 Escherichia coli O157 H7 str G5101, a genome-scale metabolic model of Escherichia coli O157 H7 str G5101, version 2.01: 4 reactions and 4 genes.

reaction | equation | compartment | EC | gene rule | PMID
Adenine Phosphoribosyltransferase | Adenine + 5-Phospho-alpha-D-ribose 1-diphosphate → AMP + Diphosphate | cytosol | 2.4.2.7, 2.4.2.8 | ECO5101_RS06495 | -
Guanine Phosphoribosyltransferase | Guanine + 5-Phospho-alpha-D-ribose 1-diphosphate → GMP + Diphosphate | cytosol | 2.4.2.22, 2.4.2.7, 2.4.2.8 | ECO5101_RS13895 or ECO5101_RS05735 | -
Hypoxanthine Phosphoribosyltransferase (Hypoxanthine) | Hypoxanthine + 5-Phospho-alpha-D-ribose 1-diphosphate → IMP + Diphosphate | cytosol | 2.4.2.8 | ECO5101_RS13895 | -
uracil phosphoribosyltransferase | 5-Phospho-alpha-D-ribose 1-diphosphate + uracil → Diphosphate + UMP | cytosol | 2.4.2.9 | unknown gene and ECO5101_RS17910 | -

Genes: ECO5101_RS06495, ECO5101_RS13895, ECO5101_RS05735, ECO5101_RS17910

Subsystem: Nucleotide salvage pathway